# Biosynthesis of cofactors - Serratia marcescens WW4 (part 1 of 2)
KEGG pathway smw01240
Organism: Serratia marcescens WW4 (Prokaryotes > Bacteria > Enterobacteria > Serratia)
Projected from a reference pathway through KEGG orthologs, so not all of it need apply to this organism.
Class: Pathway map

Heme biosynthesis, plants and bacteria, glutamate => heme (module M00121, complete in this genome)
1) L-Glutamate => L-Glutamyl-tRNA(Glu). tRNA(Glu) + L-Glutamate + ATP <=> L-Glutamyl-tRNA(Glu) + Diphosphate + AMP (R05578, EC 6.1.1.17). Catalysed by glutamyl-tRNA synthetase: gltX (SMWW4_v1c35390).
2) L-Glutamyl-tRNA(Glu) => (S)-4-Amino-5-oxopentanoate. L-Glutamyl-tRNA(Glu) + NADPH + H+ <=> (S)-4-Amino-5-oxopentanoate + tRNA(Glu) + NADP+ (R04109, EC 1.2.1.70). Catalysed by glutamyl-tRNA reductase: hemA (SMWW4_v1c20100).
3) (S)-4-Amino-5-oxopentanoate => 5-Aminolevulinate. 5-Aminolevulinate <=> (S)-4-Amino-5-oxopentanoate (R02272, EC 5.4.3.8). Catalysed by glutamate-1-semialdehyde 2,1-aminomutase: hemL (SMWW4_v1c07680).
4) 5-Aminolevulinate => Porphobilinogen. 2 5-Aminolevulinate <=> Porphobilinogen + 2 H2O (R00036, EC 4.2.1.24). Catalysed by porphobilinogen synthase: hemB (SMWW4_v1c02570).
5) Porphobilinogen => Hydroxymethylbilane. 4 Porphobilinogen + H2O <=> Hydroxymethylbilane + 4 Ammonia (R00084, EC 2.5.1.61). Catalysed by hydroxymethylbilane synthase: hemC (SMWW4_v1c01870).
6) Hydroxymethylbilane => Uroporphyrinogen III. Hydroxymethylbilane <=> Uroporphyrinogen III + H2O (R03165, EC 4.2.1.75). Catalysed by uroporphyrinogen-III synthase: hemD (SMWW4_v1c01860).
7) Uroporphyrinogen III => Coproporphyrinogen III. Uroporphyrinogen III <=> Coproporphyrinogen III + 4 CO2 (R03197, EC 4.1.1.37). Catalysed by uroporphyrinogen decarboxylase: hemE (SMWW4_v1c02930).
8) Coproporphyrinogen III => Protoporphyrinogen IX. Coproporphyrinogen III + Oxygen <=> Protoporphyrinogen IX + 2 CO2 + 2 H2O (R03220, EC 1.3.3.3). Catalysed by coproporphyrinogen III oxidase: hemF (SMWW4_v1c35750). Alternatively: Coproporphyrinogen III + 2 S-Adenosyl-L-methionine <=> Protoporphyrinogen IX + 2 CO2 + 2 L-Methionine + 2 5'-Deoxyadenosine (R06895, EC 1.3.98.3). Catalysed by oxygen-independent coproporphyrinogen III oxidase: SMWW4_v1c24040, hemN (SMWW4_v1c48020).
9) Protoporphyrinogen IX => Protoporphyrin. Protoporphyrinogen IX + 3 Quinone <=> Protoporphyrin + 3 Hydroquinone (R09489, EC 1.3.5.3). Catalysed by menaquinone-dependent protoporphyrinogen oxidase: hemG (SMWW4_v1c02680).
10) Protoporphyrin => Heme. Protoporphyrin + Fe2+ <=> Heme + 2 H+ (R00310, EC 4.98.1.1). Catalysed by protoporphyrin/coproporphyrin ferrochelatase: hemH (SMWW4_v1c10820).

Riboflavin biosynthesis, plants and bacteria, GTP => riboflavin/FMN/FAD (module M00125, complete in this genome)
1) GTP => 2,5-Diamino-6-(5-phospho-D-ribosylamino)pyrimidin-4(3H)-one. GTP + 4 H2O <=> Formate + 2,5-Diamino-6-(5-phospho-D-ribosylamino)pyrimidin-4(3H)-one + 2 Orthophosphate (R00425, EC 3.5.4.25). Catalysed by GTP cyclohydrolase II: ribA (SMWW4_v1c26510).
2) 2,5-Diamino-6-(5-phospho-D-ribosylamino)pyrimidin-4(3H)-one => 5-Amino-6-(5'-phosphoribosylamino)uracil. 2,5-Diamino-6-(5-phospho-D-ribosylamino)pyrimidin-4(3H)-one + H2O <=> 5-Amino-6-(5'-phosphoribosylamino)uracil + Ammonia (R03459, EC 3.5.4.26). Catalysed by diaminohydroxyphosphoribosylaminopyrimidine deaminase / 5-amino-6-(5-phosphoribosylamino)uracil reductase: ribD (SMWW4_v1c10150).
3) 5-Amino-6-(5'-phosphoribosylamino)uracil => 5-Amino-6-(5'-phospho-D-ribitylamino)uracil. 5-Amino-6-(5'-phospho-D-ribitylamino)uracil + NADP+ <=> 5-Amino-6-(5'-phosphoribosylamino)uracil + NADPH + H+ (R03458, EC 1.1.1.193). Catalysed by diaminohydroxyphosphoribosylaminopyrimidine deaminase / 5-amino-6-(5-phosphoribosylamino)uracil reductase: ribD.
4) 5-Amino-6-(5'-phospho-D-ribitylamino)uracil => 5-Amino-6-(1-D-ribitylamino)uracil. 5-Amino-6-(5'-phospho-D-ribitylamino)uracil + H2O <=> 5-Amino-6-(1-D-ribitylamino)uracil + Orthophosphate (R07280, EC 3.1.3.104). Catalysed by FMN hydrolase / 5-amino-6-(5-phospho-D-ribitylamino)uracil phosphatase: yigB (SMWW4_v1c01940).
5) New starting compound: D-Ribulose 5-phosphate => L-3,4-Dihydroxybutan-2-one 4-phosphate. D-Ribulose 5-phosphate <=> L-3,4-Dihydroxybutan-2-one 4-phosphate + Formate (R07281, EC 4.1.99.12). Catalysed by 3,4-dihydroxy 2-butanone 4-phosphate synthase: ribB (SMWW4_v1c42110).
6) 5-Amino-6-(1-D-ribitylamino)uracil + L-3,4-Dihydroxybutan-2-one 4-phosphate => 6,7-Dimethyl-8-(D-ribityl)lumazine. 5-Amino-6-(1-D-ribitylamino)uracil + L-3,4-Dihydroxybutan-2-one 4-phosphate <=> 6,7-Dimethyl-8-(D-ribityl)lumazine + 2 H2O + Orthophosphate (R04457, EC 2.5.1.78). Catalysed by 6,7-dimethyl-8-ribityllumazine synthase: ribE (SMWW4_v1c10160).
7) 6,7-Dimethyl-8-(D-ribityl)lumazine => Riboflavin. 2 6,7-Dimethyl-8-(D-ribityl)lumazine <=> Riboflavin + 5-Amino-6-(1-D-ribitylamino)uracil (R00066, EC 2.5.1.9). Catalysed by riboflavin synthase: ribC (SMWW4_v1c22190).
8) Riboflavin => FMN. ATP + Riboflavin <=> ADP + FMN (R00549, EC 2.7.1.26). Catalysed by riboflavin kinase / FMN adenylyltransferase: ribF (SMWW4_v1c06890).
9) FMN => FAD. ATP + FMN <=> Diphosphate + FAD (R00161, EC 2.7.7.2). Catalysed by riboflavin kinase / FMN adenylyltransferase: ribF.

Ubiquinone biosynthesis, prokaryotes, chorismate (+ polyprenyl-PP) => ubiquinol (module M00117, complete in this genome)
1) Chorismate <=> 4-Hydroxybenzoate. 4-Hydroxybenzoate + Pyruvate <=> Chorismate (R01302, EC 4.1.3.40). Catalysed by chorismate lyase: ubiC (SMWW4_v1c44320).
2) 4-Hydroxybenzoate + all-trans-Polyprenyl diphosphate => 4-Hydroxy-3-polyprenylbenzoate. all-trans-Polyprenyl diphosphate + 4-Hydroxybenzoate <=> 4-Hydroxy-3-polyprenylbenzoate + Diphosphate (R05000, EC 2.5.1.39). Catalysed by 4-hydroxybenzoate polyprenyltransferase: ubiA (SMWW4_v1c44310).
3) 4-Hydroxy-3-polyprenylbenzoate => 2-Polyprenylphenol. 2-Polyprenylphenol + CO2 <=> 4-Hydroxy-3-polyprenylbenzoate (R04985, EC 4.1.1.98). Catalysed by 4-hydroxy-3-polyprenylbenzoate decarboxylase: ubiD (SMWW4_v1c02600); flavin prenyltransferase: SMWW4_v1c05420, ubiX (SMWW4_v1c34420).
4) 2-Polyprenylphenol => 2-Polyprenyl-6-hydroxyphenol. 2-Polyprenylphenol + NADPH + H+ + Oxygen <=> 2-Polyprenyl-6-hydroxyphenol + NADP+ + H2O (R08768, EC 1.14.13.240). Catalysed by 2-polyprenylphenol 6-hydroxylase: SMWW4_v1c40290.
5) 2-Polyprenyl-6-hydroxyphenol => 2-Polyprenyl-6-methoxyphenol. 2-Polyprenyl-6-hydroxyphenol + S-Adenosyl-L-methionine <=> 2-Polyprenyl-6-methoxyphenol + S-Adenosyl-L-homocysteine (R08769, EC 2.1.1.222). Catalysed by 2-polyprenyl-6-hydroxyphenyl methylase / 3-demethylubiquinone-9 3-methyltransferase: ubiG (SMWW4_v1c33780).
6) 2-Polyprenyl-6-methoxyphenol => 2-Methoxy-6-all-trans-polyprenyl-1,4-benzoquinol. 2-Polyprenyl-6-methoxyphenol + Oxygen <=> 2-Methoxy-6-all-trans-polyprenyl-1,4-benzoquinol + H2O (R12658, EC 1.14.13.-). Catalysed by 2-octaprenyl-6-methoxyphenol hydroxylase: ubiH (SMWW4_v1c40300).
7) 2-Methoxy-6-all-trans-polyprenyl-1,4-benzoquinol => 5-Methoxy-2-methyl-3-(all-trans-polyprenyl)benzene-1,4-diol. S-Adenosyl-L-methionine + 2-Methoxy-6-all-trans-polyprenyl-1,4-benzoquinol <=> S-Adenosyl-L-homocysteine + 5-Methoxy-2-methyl-3-(all-trans-polyprenyl)benzene-1,4-diol (R09737, EC 2.1.1.201). Catalysed by demethylmenaquinone methyltransferase / 2-methoxy-6-polyprenyl-1,4-benzoquinol methylase: ubiE (SMWW4_v1c02500).
8) 5-Methoxy-2-methyl-3-(all-trans-polyprenyl)benzene-1,4-diol => 3-Demethylubiquinol. 5-Methoxy-2-methyl-3-(all-trans-polyprenyl)benzene-1,4-diol + Reduced acceptor + Oxygen <=> 3-Demethylubiquinol + Acceptor + H2O (R12067, EC 1.14.99.60). Catalysed by 3-demethoxyubiquinol 3-hydroxylase: ubiF (SMWW4_v1c11890).
9) 3-Demethylubiquinol => Ubiquinol. S-Adenosyl-L-methionine + 3-Demethylubiquinol <=> S-Adenosyl-L-homocysteine + Ubiquinol (R12657, EC 2.1.1.64). Catalysed by 2-polyprenyl-6-hydroxyphenyl methylase / 3-demethylubiquinone-9 3-methyltransferase: ubiG.

Tetrahydrofolate biosynthesis, GTP => THF (module M00126, complete in this genome)
1) GTP => Formamidopyrimidine nucleoside triphosphate. GTP + H2O <=> Formamidopyrimidine nucleoside triphosphate (R00428, EC 3.5.4.16). Catalysed by GTP cyclohydrolase IA: folE (SMWW4_v1c15440); GTP cyclohydrolase IB: SMWW4_v1c26120.
2) Formamidopyrimidine nucleoside triphosphate => 2,5-Diaminopyrimidine nucleoside triphosphate. Formamidopyrimidine nucleoside triphosphate + H2O <=> 2,5-Diaminopyrimidine nucleoside triphosphate + Formate (R05046, EC 3.5.4.16). Catalysed by GTP cyclohydrolase IA: folE; GTP cyclohydrolase IB: SMWW4_v1c26120.
3) 2,5-Diaminopyrimidine nucleoside triphosphate <=> 2,5-Diamino-6-(5'-triphosphoryl-3',4'-trihydroxy-2'-oxopentyl)-amino-4-oxopyrimidine (R05048, EC 3.5.4.16). Catalysed by GTP cyclohydrolase IA: folE; GTP cyclohydrolase IB: SMWW4_v1c26120.
4) 2,5-Diamino-6-(5'-triphosphoryl-3',4'-trihydroxy-2'-oxopentyl)-amino-4-oxopyrimidine => 7,8-Dihydroneopterin 3'-triphosphate. 7,8-Dihydroneopterin 3'-triphosphate + H2O <=> 2,5-Diamino-6-(5'-triphosphoryl-3',4'-trihydroxy-2'-oxopentyl)-amino-4-oxopyrimidine (R04639, EC 3.5.4.16). Catalysed by GTP cyclohydrolase IA: folE; GTP cyclohydrolase IB: SMWW4_v1c26120.
5) 7,8-Dihydroneopterin 3'-triphosphate => Dihydroneopterin phosphate. 7,8-Dihydroneopterin 3'-triphosphate + H2O <=> Dihydroneopterin phosphate + Diphosphate (R04638, EC 3.6.1.67). Catalysed by dihydroneopterin triphosphate diphosphatase: nudB (SMWW4_v1c27940).
6) Dihydroneopterin phosphate => 7,8-Dihydroneopterin. Reaction R04621. No gene is listed for this step.
  Alternative to steps 5-6: 7,8-Dihydroneopterin 3'-triphosphate => 7,8-Dihydroneopterin. 7,8-Dihydroneopterin 3'-triphosphate + 3 H2O <=> 7,8-Dihydroneopterin + 3 Orthophosphate (R04620, EC 3.1.3.1). Catalysed by alkaline phosphatase: phoA (SMWW4_v1c15070), SMWW4_v1c42100.
7) 7,8-Dihydroneopterin => 6-(Hydroxymethyl)-7,8-dihydropterin. 7,8-Dihydroneopterin <=> Glycolaldehyde + 6-(Hydroxymethyl)-7,8-dihydropterin (R03504, EC 4.1.2.25). Catalysed by 7,8-dihydroneopterin aldolase/epimerase/oxygenase: folB (SMWW4_v1c42190).
8) 6-(Hydroxymethyl)-7,8-dihydropterin => 6-Hydroxymethyl-7,8-dihydropterin diphosphate. ATP + 6-(Hydroxymethyl)-7,8-dihydropterin <=> AMP + 6-Hydroxymethyl-7,8-dihydropterin diphosphate (R03503, EC 2.7.6.3). Catalysed by 2-amino-4-hydroxy-6-hydroxymethyldihydropteridine diphosphokinase: folK (SMWW4_v1c40970).
9) From the product of step 7: 6-(Hydroxymethyl)-7,8-dihydropterin => Dihydropteroate. 6-(Hydroxymethyl)-7,8-dihydropterin + 4-Aminobenzoate <=> Dihydropteroate + H2O (R03066, EC 2.5.1.15). Catalysed by dihydropteroate synthase: folP (SMWW4_v1c04260).
10) From the product of step 8: 6-Hydroxymethyl-7,8-dihydropterin diphosphate => Dihydropteroate. 6-Hydroxymethyl-7,8-dihydropterin diphosphate + 4-Aminobenzoate <=> Diphosphate + Dihydropteroate (R03067, EC 2.5.1.15). Catalysed by dihydropteroate synthase: folP.
11) Dihydropteroate => Dihydrofolate. ATP + Dihydropteroate + L-Glutamate <=> ADP + Orthophosphate + Dihydrofolate (R02237, EC 6.3.2.12, 6.3.2.17). Catalysed by dihydrofolate synthase / folylpolyglutamate synthase: folC (SMWW4_v1c34460).
12) Dihydrofolate <=> Tetrahydrofolate. Tetrahydrofolate + NAD+ <=> Dihydrofolate + NADH + H+ (R00936, EC 1.5.1.3). Catalysed by dihydrofolate reductase: folA (SMWW4_v1c07060). Alternatively: Tetrahydrofolate + NADP+ <=> Dihydrofolate + NADPH + H+ (R00939, EC 1.5.1.3). Catalysed by dihydrofolate reductase: folA.

Thiamine biosynthesis, prokaryotes, AIR (+ DXP/tyrosine) => TMP/TPP (module M00127, complete in this genome)
1) Sulfur-carrier protein => Adenylyl-[sulfur-carrier protein]. Sulfur-carrier protein + ATP <=> Adenylyl-[sulfur-carrier protein] + Diphosphate (R07459, EC 2.7.7.73). Catalysed by sulfur carrier protein ThiS adenylyltransferase: thiF (SMWW4_v1c02880).
2) Adenylyl-[sulfur-carrier protein] => Thiocarboxy-[sulfur-carrier protein]. [Enzyme]-S-sulfanylcysteine + Adenylyl-[sulfur-carrier protein] + Reduced acceptor <=> AMP + Thiocarboxy-[sulfur-carrier protein] + [Enzyme]-cysteine + Acceptor (R07461, EC 2.8.1.4). Catalysed by tRNA uracil 4-sulfurtransferase: thiI (SMWW4_v1c10240).
3) New starting compound: L-Tyrosine => Iminoglycine. L-Tyrosine + S-Adenosyl-L-methionine + Reduced acceptor <=> Iminoglycine + 4-Cresol + 5'-Deoxyadenosine + L-Methionine + Acceptor (R10246, EC 4.1.99.19). Catalysed by 2-iminoacetate synthase: thiH (SMWW4_v1c02850).
4) 1-Deoxy-D-xylulose 5-phosphate + Iminoglycine + Thiocarboxy-[sulfur-carrier protein] => 2-[(2R,5Z)-2-Carboxy-4-methylthiazol-5(2H)-ylidene]ethyl phosphate. 1-Deoxy-D-xylulose 5-phosphate + Iminoglycine + Thiocarboxy-[sulfur-carrier protein] <=> 2-[(2R,5Z)-2-Carboxy-4-methylthiazol-5(2H)-ylidene]ethyl phosphate + Sulfur-carrier protein + 2 H2O (R10247, EC 2.8.1.10). Catalysed by thiazole synthase: thiG (SMWW4_v1c02860).
5) 2-[(2R,5Z)-2-Carboxy-4-methylthiazol-5(2H)-ylidene]ethyl phosphate => 2-(2-Carboxy-4-methylthiazol-5-yl)ethyl phosphate. Reaction R09977. No gene is listed for this step.
6) New starting compound: Aminoimidazole ribotide => 4-Amino-2-methyl-5-(phosphooxymethyl)pyrimidine. Aminoimidazole ribotide + S-Adenosyl-L-methionine <=> 4-Amino-2-methyl-5-(phosphooxymethyl)pyrimidine + 5'-Deoxyadenosine + L-Methionine + Formate + CO (R03472, EC 4.1.99.17). Catalysed by phosphomethylpyrimidine synthase: thiC (SMWW4_v1c02900).
7) 4-Amino-2-methyl-5-(phosphooxymethyl)pyrimidine => 4-Amino-5-hydroxymethyl-2-methylpyrimidine diphosphate. ATP + 4-Amino-2-methyl-5-(phosphooxymethyl)pyrimidine <=> ADP + 4-Amino-5-hydroxymethyl-2-methylpyrimidine diphosphate (R04509, EC 2.7.4.7). Catalysed by hydroxymethylpyrimidine/phosphomethylpyrimidine kinase: thiD (SMWW4_v1c36890).
8) 4-Amino-5-hydroxymethyl-2-methylpyrimidine diphosphate + 2-(2-Carboxy-4-methylthiazol-5-yl)ethyl phosphate => Thiamin monophosphate. 4-Amino-5-hydroxymethyl-2-methylpyrimidine diphosphate + 2-(2-Carboxy-4-methylthiazol-5-yl)ethyl phosphate <=> Thiamin monophosphate + Diphosphate + CO2 (R10712, EC 2.5.1.3). Catalysed by thiamine-phosphate pyrophosphorylase: thiE (SMWW4_v1c02890).
9) Thiamin monophosphate => Thiamin diphosphate. ATP + Thiamin monophosphate <=> ADP + Thiamin diphosphate (R00617, EC 2.7.4.16). Catalysed by thiamine-monophosphate kinase: thiL (SMWW4_v1c10180).

Siroheme biosynthesis, glutamyl-tRNA => siroheme (module M00846, complete in this genome)
1) L-Glutamyl-tRNA(Glu) => (S)-4-Amino-5-oxopentanoate. Reaction R04109 (hemA), as in step 2 of module M00121.
2) (S)-4-Amino-5-oxopentanoate => 5-Aminolevulinate. Reaction R02272 (hemL), as in step 3 of module M00121.
3) 5-Aminolevulinate => Porphobilinogen. Reaction R00036 (hemB), as in step 4 of module M00121.
4) Porphobilinogen => Hydroxymethylbilane. Reaction R00084 (hemC), as in step 5 of module M00121.
5) Hydroxymethylbilane => Uroporphyrinogen III. Reaction R03165 (hemD), as in step 6 of module M00121.
6) Uroporphyrinogen III => Precorrin 2. 2 S-Adenosyl-L-methionine + Uroporphyrinogen III <=> 2 S-Adenosyl-L-homocysteine + Precorrin 2 (R03194, EC 2.1.1.107). Catalysed by uroporphyrin-III C-methyltransferase / precorrin-2 dehydrogenase / sirohydrochlorin ferrochelatase: SMWW4_v1c07960, cysG (SMWW4_v1c45520); uroporphyrin-III C-methyltransferase: hemX (SMWW4_v1c01850).
7) Precorrin 2 => Sirohydrochlorin. Precorrin 2 + NAD+ <=> Sirohydrochlorin + NADH + H+ (R03947, EC 1.3.1.76). Catalysed by uroporphyrin-III C-methyltransferase / precorrin-2 dehydrogenase / sirohydrochlorin ferrochelatase: SMWW4_v1c07960, cysG.
8) Sirohydrochlorin => Siroheme. Siroheme + 2 H+ <=> Fe2+ + Sirohydrochlorin (R02864, EC 4.99.1.4). Catalysed by uroporphyrin-III C-methyltransferase / precorrin-2 dehydrogenase / sirohydrochlorin ferrochelatase: SMWW4_v1c07960, cysG.

Ubiquinone biosynthesis, O2-independent, prokaryotes, chorismate (+ polyprenyl-PP) => ubiquinol (module M00989, complete in this genome)
1) Chorismate <=> 4-Hydroxybenzoate. Reaction R01302 (ubiC), as in step 1 of module M00117.
2) 4-Hydroxybenzoate + all-trans-Polyprenyl diphosphate => 4-Hydroxy-3-polyprenylbenzoate. Reaction R05000 (ubiA), as in step 2 of module M00117.
3) 4-Hydroxy-3-polyprenylbenzoate => 2-Polyprenylphenol. Reaction R04985 (ubiD, SMWW4_v1c05420, ubiX), as in step 3 of module M00117.
4) 2-Polyprenylphenol => 2-Polyprenyl-6-hydroxyphenol. 2-Polyprenylphenol + Prephenate + Acceptor <=> 2-Polyprenyl-6-hydroxyphenol + Phenylpyruvate + CO2 + Reduced acceptor (R13439, EC 1.97.1.15). Catalysed by 2-(all-trans-polyprenyl)phenol 6-hydroxylase (prephenate) UbiU: yhbU (SMWW4_v1c04460); 2-(all-trans-polyprenyl)phenol 6-hydroxylase (prephenate) UbiV: yhbV (SMWW4_v1c04450).
5) 2-Polyprenyl-6-hydroxyphenol => 2-Polyprenyl-6-methoxyphenol. Reaction R08769 (ubiG), as in step 5 of module M00117.
6) 2-Polyprenyl-6-methoxyphenol => 2-Methoxy-6-all-trans-polyprenyl-1,4-benzoquinol. 2-Polyprenyl-6-methoxyphenol + Prephenate + Acceptor <=> 2-Methoxy-6-all-trans-polyprenyl-1,4-benzoquinol + Phenylpyruvate + CO2 + Reduced acceptor (R13440, EC 1.97.1.15). Catalysed by 2-(all-trans-polyprenyl)phenol 6-hydroxylase (prephenate) UbiU: yhbU; 2-(all-trans-polyprenyl)phenol 6-hydroxylase (prephenate) UbiV: yhbV.
7) 2-Methoxy-6-all-trans-polyprenyl-1,4-benzoquinol => 5-Methoxy-2-methyl-3-(all-trans-polyprenyl)benzene-1,4-diol. Reaction R09737 (ubiE), as in step 7 of module M00117.
8) 5-Methoxy-2-methyl-3-(all-trans-polyprenyl)benzene-1,4-diol => 3-Demethylubiquinol. 5-Methoxy-2-methyl-3-(all-trans-polyprenyl)benzene-1,4-diol + Prephenate + Acceptor <=> 3-Demethylubiquinol + Phenylpyruvate + CO2 + Reduced acceptor (R13441, EC 1.97.1.15). Catalysed by 2-(all-trans-polyprenyl)phenol 6-hydroxylase (prephenate) UbiU: yhbU; 2-(all-trans-polyprenyl)phenol 6-hydroxylase (prephenate) UbiV: yhbV.
9) 3-Demethylubiquinol => Ubiquinol. Reaction R12657 (ubiG), as in step 9 of module M00117.

NAD biosynthesis, aspartate => quinolinate => NAD (module M00115, complete in this genome)
1) L-Aspartate => Iminoaspartate. L-Aspartate + Oxygen <=> Iminoaspartate + Hydrogen peroxide (R00481, EC 1.4.3.16). Catalysed by L-aspartate oxidase: nadB (SMWW4_v1c37780). Alternatively: L-Aspartate + NAD+ <=> Iminoaspartate + NADH + H+ (R07410, EC 1.4.1.21). Catalysed by aspartate dehydrogenase: SMWW4_v1c40670. Alternatively: L-Aspartate + NADP+ <=> Iminoaspartate + NADPH + H+ (R07407, EC 1.4.1.21). Catalysed by aspartate dehydrogenase: SMWW4_v1c40670.
2) Iminoaspartate => Quinolinate. Quinolinate + 2 H2O + Orthophosphate <=> Iminoaspartate + Glycerone phosphate (R04292, EC 2.5.1.72). Catalysed by quinolinate synthase: nadA (SMWW4_v1c12460).
3) Quinolinate => Nicotinate D-ribonucleotide. Nicotinate D-ribonucleotide + Diphosphate + CO2 <=> Quinolinate + 5-Phospho-alpha-D-ribose 1-diphosphate (R03348, EC 2.4.2.19). Catalysed by nicotinate-nucleotide pyrophosphorylase (carboxylating): nadC (SMWW4_v1c07650).
4) Nicotinate D-ribonucleotide => Deamino-NAD+. ATP + Nicotinate D-ribonucleotide <=> Diphosphate + Deamino-NAD+ (R03005, EC 2.7.7.18). Catalysed by nicotinate-nucleotide adenylyltransferase: nadD (SMWW4_v1c11720).
5) Deamino-NAD+ => NAD+. ATP + Deamino-NAD+ + L-Glutamine + H2O <=> AMP + Diphosphate + NAD+ + L-Glutamate (R00257, EC 6.3.5.1). Catalysed by NAD+ synthase (glutamine-hydrolysing): SMWW4_v1c37510.

Pyridoxal phosphate biosynthesis, erythrose-4P => pyridoxal-P (module M00124, complete in this genome)
1) D-Erythrose 4-phosphate <=> 4-Phospho-D-erythronate. D-Erythrose 4-phosphate + NAD+ + H2O <=> 4-Phospho-D-erythronate + NADH + H+ (R01825, EC 1.2.1.72). Catalysed by D-erythrose 4-phosphate dehydrogenase: epd (SMWW4_v1c40490).
2) 4-Phospho-D-erythronate <=> 2-Oxo-3-hydroxy-4-phosphobutanoate. 4-Phospho-D-erythronate + NAD+ <=> 2-Oxo-3-hydroxy-4-phosphobutanoate + NADH + H+ (R04210, EC 1.1.1.290). Catalysed by erythronate-4-phosphate dehydrogenase: SMWW4_v1c34510.
3) 2-Oxo-3-hydroxy-4-phosphobutanoate <=> O-Phospho-4-hydroxy-L-threonine. O-Phospho-4-hydroxy-L-threonine + 2-Oxoglutarate <=> 2-Oxo-3-hydroxy-4-phosphobutanoate + L-Glutamate (R05085, EC 2.6.1.52). Catalysed by phosphoserine aminotransferase: serC (SMWW4_v1c16890).
4) O-Phospho-4-hydroxy-L-threonine => 2-Amino-3-oxo-4-phosphonooxybutyrate. O-Phospho-4-hydroxy-L-threonine + NAD+ <=> 2-Amino-3-oxo-4-phosphonooxybutyrate + NADH + H+ (R05681, EC 1.1.1.262). Catalysed by 4-hydroxythreonine-4-phosphate dehydrogenase: pdxA (SMWW4_v1c07110).
5) 2-Amino-3-oxo-4-phosphonooxybutyrate => 3-Amino-2-oxopropyl phosphate. 2-Amino-3-oxo-4-phosphonooxybutyrate <=> 3-Amino-2-oxopropyl phosphate + CO2 (R07406, EC 1.1.1.262). Catalysed by 4-hydroxythreonine-4-phosphate dehydrogenase: pdxA.
6) 3-Amino-2-oxopropyl phosphate => Pyridoxine phosphate. 3-Amino-2-oxopropyl phosphate + 1-Deoxy-D-xylulose 5-phosphate <=> Pyridoxine phosphate + Orthophosphate + 2 H2O (R05838, EC 2.6.99.2). Catalysed by pyridoxine 5-phosphate synthase: pdxJ (SMWW4_v1c37670).
7) Pyridoxine phosphate => Pyridoxal phosphate. Pyridoxine phosphate + Oxygen <=> Hydrogen peroxide + Pyridoxal phosphate (R00278, EC 1.4.3.5). Catalysed by pyridoxamine 5'-phosphate oxidase: pdxH (SMWW4_v1c22470).

De novo pyrimidine biosynthesis, glutamine (+ PRPP) => UMP (module M00051, complete in this genome)
1) L-Glutamine => Carbamoyl phosphate. 2 ATP + L-Glutamine + HCO3- + H2O <=> 2 ADP + Orthophosphate + L-Glutamate + Carbamoyl phosphate (R00575, EC 6.3.5.5). Catalysed by carbamoyl-phosphate synthase large subunit: carB (SMWW4_v1c07000); carbamoyl-phosphate synthase small subunit: carA (SMWW4_v1c06990).
2) Carbamoyl phosphate => N-Carbamoyl-L-aspartate. Carbamoyl phosphate + L-Aspartate <=> Orthophosphate + N-Carbamoyl-L-aspartate (R01397, EC 2.1.3.2). Catalysed by aspartate carbamoyltransferase catalytic subunit: pyrB (SMWW4_v1c04850); aspartate carbamoyltransferase regulatory subunit: pyrI (SMWW4_v1c04840).
3) N-Carbamoyl-L-aspartate => (S)-Dihydroorotate. (S)-Dihydroorotate + H2O <=> N-Carbamoyl-L-aspartate (R01993, EC 3.5.2.3). Catalysed by dihydroorotase: pyrC (SMWW4_v1c18550), SMWW4_v1c43410.
4) (S)-Dihydroorotate => Orotate. (S)-Dihydroorotate + Quinone <=> Orotate + Hydroquinone (R01868, EC 1.3.5.2). Catalysed by dihydroorotate dehydrogenase: pyrD (SMWW4_v1c17230).
5) Orotate + 5-Phospho-alpha-D-ribose 1-diphosphate => Orotidine 5'-phosphate. Orotidine 5'-phosphate + Diphosphate <=> Orotate + 5-Phospho-alpha-D-ribose 1-diphosphate (R01870, EC 2.4.2.10). Catalysed by orotate phosphoribosyltransferase: pyrE (SMWW4_v1c47780).
6) Orotidine 5'-phosphate => UMP. Orotidine 5'-phosphate <=> UMP + CO2 (R00965, EC 4.1.1.23). Catalysed by orotidine-5'-phosphate decarboxylase: pyrF (SMWW4_v1c26350).

Pyrimidine ribonucleotide biosynthesis, UMP => UDP/UTP,CDP/CTP (module M00052, complete in this genome)
1) UMP <=> UDP. ATP + UMP <=> ADP + UDP (R00158, EC 2.7.4.22). Catalysed by uridylate kinase: pyrH (SMWW4_v1c39070).
2) UDP <=> UTP. ATP + UDP <=> ADP + UTP (R00156, EC 2.7.4.6). Catalysed by nucleoside-diphosphate kinase: ndk (SMWW4_v1c37220).
3) UTP => CTP. ATP + UTP + Ammonia <=> ADP + Orthophosphate + CTP (R00571, EC 6.3.4.2). Catalysed by CTP synthase: pyrG (SMWW4_v1c07810). Alternatively: ATP + UTP + L-Glutamine + H2O <=> ADP + Orthophosphate + CTP + L-Glutamate (R00573, EC 6.3.4.2). Catalysed by CTP synthase: pyrG.
4) CTP <=> CDP. ATP + CDP <=> ADP + CTP (R00570, EC 2.7.4.6). Catalysed by nucleoside-diphosphate kinase: ndk.

Pantothenate biosynthesis, valine/L-aspartate => pantothenate (module M00119, complete in this genome)
1) L-Valine <=> 3-Methyl-2-oxobutanoic acid. L-Valine + 2-Oxoglutarate <=> 3-Methyl-2-oxobutanoic acid + L-Glutamate (R01214, EC 2.6.1.42). Catalysed by branched-chain amino acid aminotransferase: ilvE (SMWW4_v1c46920).
